Butanoate metabolism in Streptococcus pyogenes STAB901
Subsystem of 1440772.3 (emmamglass/PATHGENN), a genome-scale metabolic model of Streptococcus pyogenes STAB901. It holds 6 reactions and 7 genes.
The model file names no subsystems; reactions are grouped by the subsystem or pathway that their identifiers have in BiGG, VMH, KEGG or MetaCyc, so a group may be only a fragment of its pathway.
Identifiers like spm:spyM18_0709 are KEGG genes, often of other species, which seem to stand in for this genome's matching genes.

1. (S,S)-Butane-2,3-diol:NAD+ oxidoreductase, EC 1.1.1.76
   (S,S)-2,3-Butanediol + NAD ⇌ NADH + H+ + ACTN  (cytosol)
   Genes: spm:spyM18_0709

2. Acetoin:NAD+ oxidoreductase, EC 1.1.1.-, 1.1.1.304, 1.1.1.5
   ACTN + NAD ⇌ DTYL + NADH + H+  (cytosol)
   Genes: spm:spyM18_0709

3. (R)-Acetoin:NAD+ oxidoreductase, EC 1.1.1.303
   (-)-acetoin + NAD ⇌ NADH + H+ + DTYL  (cytosol)
   Genes: spm:spyM18_0709

4. (R,R)-Butane-2,3-diol:NAD+ oxidoreductase, EC 1.1.1.4
   BDOH + NAD ⇌ NADH + H+ + ACTN  (cytosol)
   Genes: spm:spyM18_0709

5. butanal dehydrogenase, EC 1.2.1.10, 1.2.1.57, 1.2.1.87
   Butanal + NAD + CoA ⇌ NADH + H+ + Butyryl-CoA  (cytosol)
   Genes: spyo:STAB901_00375 or spyo:STAB901_00380

6. Butanoyl-CoA:acetate CoA-transferase, EC 2.8.3.8
   Butyryl-CoA + Acetate ⇌ Butyrate + Acetyl-CoA  (cytosol)
   Genes: spy:SPy_0142 or sph:MGAS10270_Spy1463 or spy:SPy_1638 or spg:SpyM3_0109

Genes: spm:spyM18_0709, spy:SPy_0142, sph:MGAS10270_Spy1463, spy:SPy_1638, spg:SpyM3_0109, spyo:STAB901_00375, spyo:STAB901_00380